1262953.0 (lanl/friendlyNets): Valine, leucine and isoleucine biosynthesis
Organism: Ruminococcus sp. CAG:254
11 reactions and 8 genes.
The model file names no subsystems; reactions are grouped by the subsystem or pathway that their identifiers have in BiGG, VMH, KEGG or MetaCyc, so a group may be only a fragment of its pathway.

1. acetyl-CoA:3-methyl-2-oxobutanoate C-acetyltransferase (thioester-hydrolysing, carboxymethyl-forming), EC 2.3.3.13, 4.1.3.12
   H2O + Acetyl-CoA + 3-Methyl-2-oxobutanoate => 2-Isopropylmalate + CoA + H+  (cytosol)
   Genes: CCZ82925.1

2. 2-Isopropylmalate hydro-lyase, EC 4.2.1.33
   2-Isopropylmalate <=> H2O + 2-Isopropylmaleate  (cytosol)
   Genes: CCZ82918.1 or CCZ82919.1 or (CCZ82918.1 and CCZ82919.1)

3. 3-Isopropylmalate hydro-lyase, EC 4.2.1.33
   3-Isopropylmalate <=> 2-Isopropylmaleate + H2O  (cytosol)
   Genes: CCZ82918.1 or CCZ82919.1 or (CCZ82918.1 and CCZ82919.1)

4. (R)-2,3-Dihydroxy-3-methylpentanoate:NADP+ oxidoreductase (isomerizing), EC 1.1.1.86
   2,3-Dihydroxy-3-methylvalerate + NADP <=> (R)-3-Hydroxy-3-methyl-2-oxopentanoate + NADPH + H+  (cytosol)
   Genes: CCZ82922.1

5. 3-Isopropylmalate:NAD+ oxidoreductase, EC 1.1.1.85
   NAD + 3-Isopropylmalate <=> 2-isopropyl-3-oxosuccinate + NADH + H+  (cytosol)
   Genes: CCZ83520.1

6. 2-Oxo-4-methyl-3-carboxypentanoate decarboxylation
   H+ + 2-isopropyl-3-oxosuccinate => CO2 + 4MOP  (cytosol)

7. (R)-2,3-Dihydroxy-3-methylpentanoate hydro-lyase, EC 4.2.1.9
   2,3-Dihydroxy-3-methylvalerate => H2O + 3MOP  (cytosol)
   Genes: CCZ82921.1

8. (2R,3S)-3-methylmalate:NAD+ oxidoreductase, EC 1.1.1.85
   NADH + CO2 + 2-Oxobutyrate <=> D-erythro-3-Methylmalate + NAD  (cytosol)
   Genes: CCZ83520.1

9. (R)-2,3-Dihydroxy-3-methylbutanoate:NADP+ oxidoreductase (isomerizing), EC 1.1.1.86
   NADP + 2,3-Dihydroxy-isovalerate <=> 2-Oxo-3-hydroxyisovalerate + NADPH + H+  (cytosol)
   Genes: CCZ82922.1

10. pyruvate:2-oxobutanoate acetaldehydetransferase (decarboxylating), EC 2.2.1.6
   Pyruvate + H+ + 2-Oxobutyrate => 2-Aceto-2-hydroxybutanoate + CO2  (cytosol)
   Genes: CCZ82924.1 or CCZ82923.1

11. (S)-2-Aceto-2-hydroxybutanoate:NADP+ oxidoreductase (isomerizing), EC 1.1.1.86, 5.4.99.3
   2-Aceto-2-hydroxybutanoate => (R)-3-Hydroxy-3-methyl-2-oxopentanoate  (cytosol)